Pantothenate and CoA biosynthesis in Firmicutes bacterium CAG:227 (metagenomic species pangenome msp_0163)
Subsystem of Gut microbiome atlas model msp_0163, a genome-scale metabolic model of Firmicutes bacterium CAG:227 (metagenomic species pangenome msp_0163). It holds 12 reactions.
The model file names no subsystems; reactions are grouped by the subsystem or pathway that their identifiers have in BiGG, VMH, KEGG or MetaCyc, so a group may be only a fragment of its pathway.

1. 2-Acetolactate pyruvate-lyase (carboxylating) (rxn00003), EC 2.2.1.6, 4.1.3.18
   2 Pyruvate + H+ → CO2 + ALCTT  (cytosol)

2. 2,3-Dihydroxy-3-methylbutanoate:NADP+ oxidoreductase (isomerizing) (rxn02186), EC 1.1.1.86
   NADPH + H+ + ALCTT → NADP + 2,3-Dihydroxy-isovalerate  (cytosol)

3. 2,3-Dihydroxy-3-methylbutanoate hydro-lyase (rxn00898), EC 4.2.1.9
   2,3-Dihydroxy-isovalerate → H2O + 3-Methyl-2-oxobutanoate  (cytosol)

4. (R)-Pantoate:NADP+ 2-oxidoreductase (rxn01790), EC 1.1.1.169
   NADPH + H+ + 2-Dehydropantoate → NADP + Pantoate  (cytosol)

5. ATP:pantothenate 4'-phosphotransferase (rxn02128), EC 2.7.1.33, 2.7.1.34
   ATP + Pantetheine → ADP + Phosphopantetheine  (cytosol)

6. ATP:pantetheine-4'-phosphate adenylyltransferase (rxn02175), EC 2.7.7.3
   ATP + Phosphopantetheine ⇌ PPi + Dephospho-CoA  (cytosol)

7. ATP:dephospho-CoA 3'-phosphotransferase (rxn00100), EC 2.7.1.24
   ATP + Dephospho-CoA → ADP + CoA  (cytosol)

8. ATP:pantothenate 4'-phosphotransferase (rxn03047), EC 2.7.1.33
   ATP + N-Pantothenoylcysteine ⇌ ADP + (R)-4'-Phosphopantothenoyl-L-cysteine  (cytosol)

9. N-[(R)-4'-Phosphopantothenoyl]-L-cysteine carboxy-lyase (rxn02341), EC 4.1.1.36
   H+ + (R)-4'-Phosphopantothenoyl-L-cysteine → CO2 + Phosphopantetheine  (cytosol)

10. CoA:apo-[acyl-carrier-protein] pantetheinephosphotransferase (rxn06023), EC 2.7.8.7
   CoA + apo-ACP → Adenosine 3-5-bisphosphate + ACP  (cytosol)

11. ATP:pantothenate 4'-phosphotransferase (rxn12510), EC 2.7.1.33
   ATP + PAN → ADP + 4-phosphopantothenate  (cytosol)

12. phosphopantothenate-cysteine ligase (rxn09177), EC 6.3.2.5
   CTP + L-Cysteine + 4-phosphopantothenate → PPi + CMP + (R)-4'-Phosphopantothenoyl-L-cysteine  (cytosol)